One subsystem of 1307.4627 (emmamglass/PATHGENN), a genome-scale metabolic model of Streptococcus suis: 3 reactions and 4 genes.
The model file names no subsystems; reactions are grouped by the subsystem or pathway that their identifiers have in BiGG, VMH, KEGG or MetaCyc, so a group may be only a fragment of its pathway.
The model names genes by KEGG entries, such as llj:LG36_0836. These are probably homologs, not this organism's own genes.

reaction | equation | compartment | EC | gene rule | PMID
4-Carboxymuconolactone carboxy-lyase | 4-Carboxymuconolactone + H+ => 3-oxoadipate-enol-lactone + CO2 | cytosol | 4.1.1.44 | llj:LG36_0836 or rsc:RCFBP_11121 | -
4-Carboxymethylbut-3-en-4-olide enol-lactonohydrolase | 3-oxoadipate-enol-lactone + H2O <=> 3-Oxoadipate + H+ | cytosol | 3.1.1.24 | mhi:Mhar_0725 | -
4-oxalocrotonate tautomerase | 2-Hydroxymuconate <=> 4-Oxalocrotonate | cytosol | 5.3.2.-, 5.3.2.6 | ssb:SSUBM407_1049 | -

Subsystem: Benzoate degradation